Inositol phosphate metabolism in Enterococcus faecalis B2864
Subsystem of AGORA2 Enterococcus faecalis B2864, a genome-scale metabolic model of Enterococcus faecalis B2864, version 2.01. It holds 3 reactions and 1 gene.

1. Myo-Inositol 1-Phosphatase, EC 3.1.3.25
   H2O + 1D-myo-inositol 1-phosphate(2-) -> myo-inositol + phosphate  (cytosol)
   Genes: SOQ_RS16430

2. Myo-Inositol 3-Phosphatase, EC 3.1.3.25
   H2O + 1D-myo-inositol 3-phosphate(2-) -> myo-inositol + phosphate  (cytosol)
   Genes: SOQ_RS16430

3. Myo-Inositol 4-Phosphatase, EC 3.1.3.25
   H2O + 1D-myo-inositol 4-phosphate(2-) -> myo-inositol + phosphate  (cytosol)
   Genes: SOQ_RS16430